AGORA2 Enterococcus faecium E0045, a genome-scale metabolic model of Enterococcus faecium E0045: subsystems with one or two reactions

- 2-Hydroxymuconate ⇌ 4-Oxalocrotonate in the cytosol. 4-oxalocrotonate tautomerase (EC 5.3.2.6), encoded by OG9_RS15545.
- 2-Carboxy-2,5-dihydro-5-oxofuran-2-acetate + H+ → 5-Oxo-4,5-dihydrofuran-2-acetate + CO2 in the cytosol. 4-carboxymuconolactone decarboxylase (EC 4.1.1.44), encoded by OG9_RS08360.
Subsystem: Benzoate degradation

- (S)-2-Acetolactate + H+ → (R)-Acetoin + CO2 in the cytosol. acetolactate decarboxylase (EC 4.1.1.5), encoded by OG9_RS08235.
- (R)-Acetoin + CoA + NAD+ ⇌ Acetaldehyde + Acetyl-CoA + H+ + NADH in the cytosol. acetoin dehydrogenase complex (EC 2.3.1.190), no gene assigned.
Subsystem: Butanoate metabolism

- acyl carrier protein + Acetyl-CoA ⇌ Acetyl-ACP + CoA in the cytosol. Acetyl Coenzyme A Acp Transacylase (EC 2.3.1.38), encoded by OG9_RS15635 and OG9_RS15655.
- acyl carrier protein + Malonyl-CoA ⇌ CoA + Malonyl-[acyl-carrier protein] in the cytosol. Malonyl Coenzyme A-Acp Transacylase (EC 2.3.1.85), encoded by OG9_RS15645.
Subsystem: Fatty acid oxidation

- (2-Aminoethyl)phosphonate + Pyruvate → L-alanine + Phosphonoacetaldehyde in the cytosol. 2 aminoethylphosphonate pyruvate transaminase (EC 2.6.1.37), encoded by OG9_RS08815.
Subsystem: Phosphonate and phosphinate metabolism

- L-ascorbate-6-phosphate + H2O → 3-keto-L-gulonate-6-phosphate + H+ in the cytosol. L-ascorbate 6-phosphate lactonase (EC 3.1.1.-), encoded by OG9_RS11785.
Subsystem: Ascorbate and aldarate metabolism

- Holocarboxylase (biotin covalent bound to Lys residue of apoC) + ATP + Bicarbonate → ADP + Carboxybiotin-carboxyl-carrier protein + H+ + phosphate in the cytosol. biotin-carboxyl-carrier-protein:carbon-dioxide ligase (ADP-forming), encoded by OG9_RS15630 and OG9_RS15620 and unknown gene and OG9_RS16425.
Subsystem: Biotin metabolism

- Coproporphyrinogen III + 2 H+ + O2 → 2 CO2 + 2 H2O + Protoporphyrinogen IX in the cytosol. Coproporphyrinogen Oxidase (O2 Required) (EC 1.3.3.3), encoded by OG9_RS08965.
Subsystem: Heme synthesis

- Gemcitabine + H2O + H+ → 2,2-Difluorodeoxyuridine + Ammonium in the cytosol. Cytidine Deaminase (Gemcitabine), encoded by 1138880.3.1562.peg.
Subsystem: Drug metabolism

- dTTP + D-Glucose 1-phosphate + H+ → dTDP-glucose(2-) + Diphosphate in the cytosol. Glucose-1-Phosphate Thymidylyltransferase (EC 2.7.7.24), encoded by OG9_RS15955.
- dTDP-glucose(2-) → dTDP-4-dehydro-6-deoxy-alpha-D-glucose(2-) + H2O in the cytosol. DTDPglucose 4, 6-Dehydratase (EC 4.2.1.46), encoded by OG9_RS15945 or OG9_RS15885.
Subsystem: Nucleotide sugar metabolism

- L-Glutamate 5-semialdehyde → 1-Pyrroline-5-carboxylate + H2O + H+ in the cytosol. L-Glutamate 5-Semialdehyde Dehydratase (Spontaneous), no gene assigned.
- Carbamoyl phosphate + Ornithine ⇌ L-citrulline + H+ + phosphate in the cytosol. ornithine carbamoyltransferase (EC 2.1.3.3), encoded by 1138880.3.586_21.peg.
Subsystem: Urea cycle

- H2O + Lactulose → D-Fructose + D-Galactose in the cytosol. B-galactosidase (Lactulose), encoded by 1138880.3.676_13.peg or 1138880.3.677_14.peg.
Subsystem: Heparan sulfate degradation

- phosphate + Sucrose ⇌ D-Fructose + D-Glucose 1-phosphate in the cytosol. Glucosyltransferase IV, reversible (EC 2.4.1.-), encoded by OG9_RS17505.
- dTDP-4-dehydro-6-deoxy-L-mannose(2-) + H+ + NADPH ⇌ dTDP-L-rhamnose + NADP+ in the cytosol. dTDP-4-dehydrorhamnose reductase, reversible (EC 1.1.1.133), encoded by OG9_RS15940.
Subsystem: Lipopolysaccharide biosynthesis

- ATP + L-glutamate + tRNA (Glu) → AMP + L-Glutamyl-tRNA(Glu) + Diphosphate in the cytosol. Glutamyl-tRNA synthetase (EC 6.1.1.17), encoded by OG9_RS16625.
Subsystem: tRNA Charging

- CO2 + H2O ⇌ H+ + Bicarbonate in the cytosol. Carboxylic Acid Dissociation (EC 4.2.1.1), no gene assigned.
Subsystem: Miscellaneous

- H2O + selenomethionine ⇌ 2-Oxobutanoate + Methaneselenol + Ammonium in the cytosol. Cystathionine Gamma-Lyase (EC 4.4.1.1), encoded by 1138880.3.3.peg.
Subsystem: Selenoamino acid metabolism

- H2O + Isochorismate → 2,3-Dihydro-2,3-dihydroxybenzoate + Pyruvate in the cytosol. isochorismatase (EC 3.3.2.1), encoded by OG9_RS06125.
Subsystem: Biosynthesis of siderophore group nonribosomal peptides

- H2O + Diphosphate → H+ + 2 phosphate in the cytosol. Inorganic Diphosphatase (EC 3.6.1.1), encoded by OG9_RS11270.
Subsystem: Oxidative phosphorylation

- ATP + Lipoate ⇌ lipoyl-AMP(1-) + Diphosphate in the cytosol. RE1944 (EC 2.3.1.65), encoded by OG9_RS17710.
Subsystem: Lipoate metabolism

- 2 H+ + 2 superoxide → Hydrogen peroxide + O2 in the cytosol. Superoxide Dismutase (EC 1.15.1.1), encoded by OG9_RS15780.
- Hydrogen peroxide + Reduced thioredoxin → 2 H2O + Oxidized thioredoxin in the cytosol. hydrogen peroxide reductase (thioredoxin) (EC 1.11.1.7), encoded by OG9_RS07115.
Subsystem: ROS detoxification

- H2O + Peptide-L-methionine + Oxidized thioredoxin ⇌ Peptide-L-methionine (R)-S-oxide + Reduced thioredoxin in the cytosol. Peptide-methionine thioredoxin-disulfide S-oxidoreductase, encoded by OG9_RS14195.
Subsystem: Others

- H+ + NADPH + Oxidized thioredoxin ⇌ NADP+ + Reduced thioredoxin in the cytosol. Thioredoxin reductase (EC 1.8.1.9), encoded by OG9_RS12080 or OG9_RS07650.
Subsystem: Sulfur metabolism

- 2-Hydroxy-3-oxopropanoate + H+ + NADH → D-glycerate + NAD+ in the cytosol. tartronate semialdehyde reductase irreversible, encoded by OG9_RS15675.
- 2-Hydroxy-3-oxopropanoate + H+ + NADPH ⇌ D-glycerate + NADP+ in the cytosol. tartronate semialdehyde reductase, NADP (EC 1.1.1.60), encoded by OG9_RS15675.
Subsystem: Glyoxylate and dicarboxylate metabolism

- ATP + D-glycerate → 3-Phospho-D-glycerate + ADP + H+ in the cytosol. ATP:(R)-Glycerate 3-Phosphotransferase Ec:2.7.1.31, encoded by OG9_RS09305 or OG9_RS16500 or OG9_RS06645.
Subsystem: Unassigned